Pathway: O-Antigen nucleotide sugar biosynthesis - Rahnella aquatilis HX2
KEGG pathway raa00541
Organism: Rahnella aquatilis HX2 (Prokaryotes > Bacteria > Enterobacteria > Rahnella)
Projected from a reference pathway through KEGG orthologs, so not all of it need apply to this organism.
Class: Metabolism > Glycan biosynthesis and metabolism

dTDP-L-Rha biosynthesis, Glc-1P => dTDP-L-Rha (module M00793, complete in this genome):
(1) D-Glucose 1-phosphate => dTDP-glucose. dTTP + D-Glucose 1-phosphate <=> Diphosphate + dTDP-glucose (R02328, EC 2.7.7.24). Catalysed by glucose-1-phosphate thymidylyltransferase: Q7S_08540.
(2) dTDP-glucose => dTDP-4-oxo-6-deoxy-D-glucose. dTDP-glucose <=> dTDP-4-oxo-6-deoxy-D-glucose + H2O (R06513, EC 4.2.1.46). Catalysed by dTDP-glucose 4,6-dehydratase: Q7S_08545.
(3) dTDP-4-oxo-6-deoxy-D-glucose <=> dTDP-4-dehydro-beta-L-rhamnose (R06514, EC 5.1.3.13). Catalysed by dTDP-4-dehydrorhamnose 3,5-epimerase: Q7S_08555.
(4) dTDP-4-dehydro-beta-L-rhamnose => dTDP-L-rhamnose. dTDP-L-rhamnose + NADP+ <=> dTDP-4-dehydro-beta-L-rhamnose + NADPH + H+ (R02777, EC 1.1.1.133). Catalysed by dTDP-4-dehydrorhamnose reductase: Q7S_08560.

dTDP-D-Fuc4NAc biosynthesis, Glc-1P => dTDP-D-Fuc4NAc (module M01025, complete in this genome):
(1) D-Glucose 1-phosphate => dTDP-glucose. Reaction R02328 (Q7S_08540), as in step 1 of module M00793.
(2) dTDP-glucose => dTDP-4-oxo-6-deoxy-D-glucose. Reaction R06513 (Q7S_08545), as in step 2 of module M00793.
(3) dTDP-4-oxo-6-deoxy-D-glucose => dTDP-4-amino-4,6-dideoxy-D-galactose. dTDP-4-amino-4,6-dideoxy-D-galactose + 2-Oxoglutarate <=> dTDP-4-oxo-6-deoxy-D-glucose + L-Glutamate (R04438, EC 2.6.1.59). Catalysed by dTDP-4-amino-4,6-dideoxygalactose transaminase: Q7S_21640.
(4) dTDP-4-amino-4,6-dideoxy-D-galactose => dTDP-4-acetamido-4,6-dideoxy-alpha-D-galactose. Acetyl-CoA + dTDP-4-amino-4,6-dideoxy-D-galactose <=> CoA + dTDP-4-acetamido-4,6-dideoxy-alpha-D-galactose (R10142, EC 2.3.1.210). Catalysed by dTDP-4-amino-4,6-dideoxy-D-galactose acyltransferase: Q7S_21645.

UDP-ManNAcA biosynthesis, UDP-GlcNAc => UDP-ManNAcA (module M01014, complete in this genome):
(1) UDP-N-acetyl-alpha-D-glucosamine <=> UDP-N-acetyl-D-mannosamine (R00420, EC 5.1.3.14). Catalysed by UDP-N-acetylglucosamine 2-epimerase (non-hydrolysing): Q7S_21655.
(2) UDP-N-acetyl-D-mannosamine => UDP-N-acetyl-D-mannosaminouronate. UDP-N-acetyl-D-mannosamine + 2 NAD+ + H2O <=> UDP-N-acetyl-D-mannosaminouronate + 2 NADH + 2 H+ (R03317, EC 1.1.1.336). Catalysed by UDP-N-acetyl-D-mannosaminuronic acid dehydrogenase: wecC (Q7S_21650).

Further reactions:
* UDP-glucose => UDP-glucuronate. UDP-glucose + H2O + 2 NAD+ <=> UDP-glucuronate + 2 NADH + 2 H+ (R00286, EC 1.1.1.22). Catalysed by UDPglucose 6-dehydrogenase: Q7S_13180.
* UDP-N-acetyl-2-amino-2-deoxy-D-glucuronate => UDP-2-acetamido-2-deoxy-alpha-D-ribo-hex-3-uluronate. UDP-N-acetyl-2-amino-2-deoxy-D-glucuronate + NAD+ <=> UDP-2-acetamido-2-deoxy-alpha-D-ribo-hex-3-uluronate + NADH + H+ (R10140, EC 1.1.1.335). Catalysed by UDP-N-acetyl-2-amino-2-deoxyglucuronate dehydrogenase: Q7S_05670.
* GDP-mannose => GDP-4-dehydro-6-deoxy-D-mannose. GDP-mannose <=> GDP-4-dehydro-6-deoxy-D-mannose + H2O (R00888, EC 4.2.1.47). Catalysed by GDPmannose 4,6-dehydratase: Q7S_18045.
* D-Mannose 1-phosphate <=> GDP-mannose. GTP + D-Mannose 1-phosphate <=> Diphosphate + GDP-mannose (R00885, EC 2.7.7.13). Catalysed by mannose-1-phosphate guanylyltransferase: Q7S_18060.
* D-Glucose 1-phosphate <=> UDP-glucose. UTP + D-Glucose 1-phosphate <=> Diphosphate + UDP-glucose (R00289, EC 2.7.7.9). Catalysed by UTP--glucose-1-phosphate uridylyltransferase: Q7S_08520.
* N-Acetyl-alpha-D-glucosamine 1-phosphate => UDP-N-acetyl-alpha-D-glucosamine. UTP + N-Acetyl-alpha-D-glucosamine 1-phosphate <=> Diphosphate + UDP-N-acetyl-alpha-D-glucosamine (R00416, EC 2.7.7.23). Catalysed by bifunctional UDP-N-acetylglucosamine pyrophosphorylase / glucosamine-1-phosphate N-acetyltransferase: glmU (Q7S_22445).

Other genes on the map:
* Q7S_15730: UDP-galactose-4-epimerase [K01784; EC 5.1.3.2]
* Q7S_13175: NAD-dependent epimerase/dehydratase [K08679; EC 5.1.3.6]
* Q7S_11160: mannose-6-phosphate isomerase [K01809; EC 5.3.1.8]
* Q7S_18055: phosphomannomutase CpsG [K01840; EC 5.4.2.8]
* Q7S_21415: phosphoglucomutase/phosphomannomutase alpha/beta/alpha domain II [K01840; EC 5.4.2.8]

Modules complete in this genome:
* CMP-KDO biosynthesis, ribulose-5P => CMP-KDO (M00063)
* Und-P-alpha-L-Ara4N biosynthesis, UDP-Glc => UDP-L-Ara4FN => Und-P-alpha-L-Ara4N (M00761)
* dTDP-L-Rha biosynthesis, Glc-1P => dTDP-L-Rha (M00793)
* UDP-ManNAcA biosynthesis, UDP-GlcNAc => UDP-ManNAcA (M01014)
* dTDP-D-Fuc4NAc biosynthesis, Glc-1P => dTDP-D-Fuc4NAc (M01025)
